Model Exported from COBRA Toolbox (hongzhonglu/yeast_GEM_multi_omics_analysis): Transport [m, mm]
Organism: Saccharomyces cerevisiae S288C
5 reactions and 1 gene.

1. H+ transport, mitochondrion-mitochondrial membrane (r_3957)
   H+ (s_0799) <=> H+ (s_3094)  (cytoplasm)

2. glycerol 3-phosphate transport, mitochondrion-mitochondrial membrane (r_3958)
   glycerol 3-phosphate (s_0770) <=> glycerol 3-phosphate (s_3218)  (cytoplasm)

3. CMP transport, mitochondrion-mitochondrial membrane (r_3959)
   CMP (s_0528) <=> CMP (s_3219)  (cytoplasm)
   Genes: RIM2 [YBR192W]

4. CTP transport, mitochondrion-mitochondrial membrane (r_3960)
   CTP (s_0541) <=> CTP (s_3093)  (cytoplasm)
   Genes: RIM2 [YBR192W]

5. diphosphate transport, mitochondrion-mitochondrial membrane (r_3962)
   diphosphate (s_0636) <=> diphosphate (s_3095)  (cytoplasm)